# Oxidative phosphorylation - Helicobacter pylori F16
KEGG pathway hef00190
Organism: Helicobacter pylori F16 (Prokaryotes > Bacteria > Campylobacterota > Helicobacter)
The steps and any description are KEGG's general ones. This genome's genes are matched to them by orthology.
Class: Metabolism > Energy metabolism

Reactions
- Succinate + Quinone => Fumarate + Hydroquinone. Quinone + Succinate <=> Hydroquinone + Fumarate (R02164, EC 1.3.5.1). Catalysed by succinate dehydrogenase flavoprotein subunit: frdA (HPF16_0198); succinate dehydrogenase iron-sulfur subunit: frdB (HPF16_0197); succinate dehydrogenase subunit C: frdC (HPF16_0199).
- Ubiquinone + NADH + H+ => Ubiquinol + NAD+. Ubiquinone + NADH + H+ + 4 H+ <=> Ubiquinol + NAD+ + 4 H+ (R11945, EC 7.1.1.2). Catalysed by NADH-quinone oxidoreductase subunit A: nuoA (HPF16_1195); NADH-quinone oxidoreductase subunit B: nuoB (HPF16_1196); NADH-quinone oxidoreductase subunit C: nuoC (HPF16_1197); NADH-quinone oxidoreductase subunit D: nuoD (HPF16_1198); NADH-quinone oxidoreductase subunit E: nuoE (HPF16_1199); NADH-quinone oxidoreductase subunit F: nuoF (HPF16_1200); NADH-quinone oxidoreductase subunit G: nuoG (HPF16_1201); NADH-quinone oxidoreductase subunit H: nuoH (HPF16_1202); NADH-quinone oxidoreductase subunit I: nuoI (HPF16_1203); NADH-quinone oxidoreductase subunit J: nuoJ (HPF16_1204); NADH-quinone oxidoreductase subunit K: nuoK (HPF16_1205); NADH-quinone oxidoreductase subunit L: nuoL (HPF16_1206); NADH-quinone oxidoreductase subunit M: nuoM (HPF16_1207); NADH-quinone oxidoreductase subunit N: nuoN (HPF16_1208).

Other genes on the map
- petA (HPF16_1465): ubiquinol cytochrome c oxidoreductase, Rieske 2Fe-2S subunit [K00411; EC 7.1.1.8]
- petB (HPF16_1466): ubiquinol cytochrome c oxidoreductase, cytochrome b subunit [K00412]
- fbcH (HPF16_1467): ubiquinol cytochrome c oxidoreductase, cytochrome c1 [K00413]
- fixN (HPF16_0153): cytochrome c oxidase, heme b and copper-binding subunit, membrane-bound [K00404; EC 7.1.1.9]
- fixO (HPF16_0154): cytochrome c oxidase monoheme subunit [K00405]
- fixQ (HPF16_0155): cbb3-type cytochrome c oxidase subunit Q [K00407]
- fixP (HPF16_0156): cytochrome c oxidase diheme subunit [K00406]
- HPF16_1161: hypothetical protein [K08738]
- atpA (HPF16_1076): F0F1 ATP synthase subunit alpha [K02111; EC 7.1.2.2, 7.2.2.1]
- atpD (HPF16_1074): F0F1 ATP synthase subunit beta [K02112; EC 7.1.2.2, 7.2.2.1]
- atpG (HPF16_1075): F0F1 ATP synthase subunit gamma [K02115]
- atpC (HPF16_1073): F0F1 ATP synthase subunit epsilon [K02114]
- atpB (HPF16_0532): F0F1 ATP synthase subunit A [K02108]
- atpF (HPF16_1078): F0F1 ATP synthase subunit B [K02109]
- atpF (HPF16_1079): F0F1 ATP synthase subunit B' [K02109]
- atpE (HPF16_1147): F0F1 ATP synthase subunit C [K02110]
- ppa (HPF16_0739): inorganic pyrophosphatase [K01507; EC 3.6.1.1]
- ppk (HPF16_0440): polyphosphate kinase [K00937; EC 2.7.4.1]

Modules complete in this genome
- Cytochrome c oxidase, cbb3-type (M00156)
- NADH:quinone oxidoreductase, prokaryotes (M00144)
- Cytochrome bc1 complex respiratory unit (M00151)
- F-type ATPase, prokaryotes and chloroplasts (M00157)
